Leptospira interrogans serovar Copenhageni str. Fiocruz L1-130 (ModelSEED/ProjectNotebooks): Ubiquinone and other terpenoid-quinone biosynthesis
Organism: Leptospira interrogans serovar Copenhageni
10 reactions and 10 genes.
The model file names no subsystems; reactions are grouped by the subsystem or pathway that their identifiers have in BiGG, VMH, KEGG or MetaCyc, so a group may be only a fragment of its pathway.

reaction | equation | compartment | EC | gene rule | PMID
rxn00966: chorismate pyruvate-lyase (4-hydroxybenzoate-forming) | Chorismate => 4-Hydroxybenzoate + Pyruvate | cytosol | 4.1.3.40 | GAP | -
rxn03893: Hydroxybenzoate octaprenyltransferase | 4-Hydroxybenzoate + Farnesylfarnesylgeraniol => 3-Octaprenyl-4-hydroxybenzoate + PPi | cytosol | 2.5.1.-, 2.5.1.39 | peg_1568 | -
rxn03393: Octaprenyl-hydroxybenzoate decarboxylase | 3-Octaprenyl-4-hydroxybenzoate + H+ => 2-Octaprenylphenol + CO2 | cytosol | 4.1.1.- | peg_1573 or peg_1567 | -
rxn03394 | H+ + NADPH + 2-Octaprenylphenol + O2 => NADP + 2-Octaprenyl-6-hydroxyphenol + H2O | cytosol | 1.14.13.- | peg_1367 or peg_2322 | -
rxn03395: 2-octaprenyl-6-hydroxyphenol methylase | 2-Octaprenyl-6-hydroxyphenol + S-Adenosyl-L-methionine <=> H+ + 2-Octaprenyl-6-methoxyphenol + S-Adenosyl-homocysteine | cytosol | 2.1.1.222 | INITIAL | -
rxn11946: 3-demethylubiquinone-9 3-o-methyltransferase | 2-Octaprenyl-3-methyl-5-hydroxy-6-methoxy-1,4-benzoquinone + S-Adenosyl-L-methionine <=> S-Adenosyl-homocysteine + Ubiquinone-8 | cytosol | 2.1.1.64 | GAP | -
rxn00527: L-Tyrosine:2-oxoglutarate aminotransferase | L-Tyrosine + 2-Oxoglutarate <=> p-hydroxyphenylpyruvate + L-Glutamate | cytosol | 2.6.1.1, 2.6.1.5, 2.6.1.57 | peg_2436 | -
rxn03397 | 2-Octaprenyl-6-methoxy-1,4-benzoquinone + S-Adenosyl-L-methionine => H+ + S-Adenosyl-homocysteine + 2-Octaprenyl-3-methyl-6-methoxy-1,4-benzoquinone | cytosol | 2.1.1.201 | peg_3562 or peg_636 | -
rxn04139: 2-Octaprenyl-3-methyl-6-methoxy-1,4-benzoquinone ,NADPH2:oxygen | NADPH + 2-Octaprenyl-3-methyl-6-methoxy-1,4-benzoquinone + O2 => NADP + H2O + 2-Octaprenyl-3-methyl-5-hydroxy-6-methoxy-1,4-benzoquinone | cytosol | 1.14.13.- | GAP | -
rxn04674 | Demethylphylloquinone + S-Adenosyl-L-methionine => H+ + S-Adenosyl-homocysteine + Vitamin K1 | cytosol | 2.1.1.163 | peg_3562 or peg_636 | -